Vitamin B6 metabolism - Rhodococcus sp. NyZ502
KEGG pathway rhny00750
Organism: Rhodococcus sp. NyZ502 (Prokaryotes > Bacteria > Actinomycetota > Rhodococcus)
Derived from the reference map by orthology, which does not show that the pathway is active here.
Only part of this genome's gene assignments is listed here.
Class: Metabolism > Metabolism of cofactors and vitamins

Reactions:
- 2-Oxo-3-hydroxy-4-phosphobutanoate <=> O-Phospho-4-hydroxy-L-threonine. O-Phospho-4-hydroxy-L-threonine + 2-Oxoglutarate <=> 2-Oxo-3-hydroxy-4-phosphobutanoate + L-Glutamate (R05085, EC 2.6.1.52). Catalysed by phosphoserine aminotransferase: serC (ACBG85_21965).
- D-Ribose 5-phosphate + D-Glyceraldehyde 3-phosphate + L-Glutamine => Pyridoxal phosphate. D-Ribose 5-phosphate + D-Glyceraldehyde 3-phosphate + L-Glutamine <=> Pyridoxal phosphate + L-Glutamate + 3 H2O + Orthophosphate (R10089, EC 4.3.3.6). Catalysed by pyridoxal 5'-phosphate synthase pdxS subunit: pdxS (ACBG85_13605); pyridoxal 5'-phosphate synthase pdxT subunit: pdxT (ACBG85_13635).
- O-Phospho-4-hydroxy-L-threonine => 4-Hydroxy-L-threonine. O-Phospho-4-hydroxy-L-threonine + H2O <=> 4-Hydroxy-L-threonine + Orthophosphate (R05086, EC 4.2.3.1). Catalysed by threonine synthase: thrC (ACBG85_18585).
- Pyridoxal => Pyridoxal phosphate. ATP + Pyridoxal <=> ADP + Pyridoxal phosphate (R00174, EC 2.7.1.35). Catalysed by pyridoxine kinase: thiD (ACBG85_15225).
- Pyridoxine => Pyridoxine phosphate. ATP + Pyridoxine <=> ADP + Pyridoxine phosphate (R01909, EC 2.7.1.35). Catalysed by pyridoxine kinase: thiD.
- Pyridoxamine => Pyridoxamine phosphate. ATP + Pyridoxamine <=> ADP + Pyridoxamine phosphate (R02493, EC 2.7.1.35). Catalysed by pyridoxine kinase: thiD.

Modules complete in this genome:
- Pyridoxal phosphate biosynthesis, R5P + glyceraldehyde-3P + glutamine => pyridoxal-P (M00916)
